One subsystem of phaeogem Ectocarpus sp3 FEMALE, a genome-scale metabolic model of Ectocarpus: 5 reactions and 7 genes.

1. 4-Hydroxyphenylpyruvate:oxygen oxidoreductase
   3-(4-hydroxyphenyl)pyruvate + dioxygen → CO2 + homogentisate  (cytosol)
   Genes: (Ecto_sp3_F_contig5227_12832_1 and Ecto_sp3_F_contig1717_4696_1) or (Ecto_sp3_F_contig9656_17742_1) or (Ecto_sp3_F_contig5227_12832_1) or (Ecto_sp3_F_contig1717_4696_1) or (Ecto_sp3_F_contig38008_10435_1) or (Ecto_sp3_F_contig907_17243_1)

2. rxn07331
   phytyl diphosphate + homogentisate + H+ → 2-methyl-6-phytyl-1,4-benzoquinol + CO2 + diphosphate  (cytosol)
   Genes: Ecto_sp3_F_contig21272_6388_1

3. rxn07332
   S-adenosyl-L-methionine + 2-methyl-6-phytyl-1,4-benzoquinol → H+ + 2,3-dimethyl-6-phytyl-1,4-benzoquinol + S-adenosyl-L-homocysteine  (cytosol)
   Genes: Ecto_sp3_F_contig8327_16527_1

4. rxn07335
   S-adenosyl-L-methionine + δ-tocopherol → S-adenosyl-L-homocysteine + β-tocopherol + H+  (cytosol)
   Genes: Ecto_sp3_F_contig8327_16527_1

5. S-adenosyl-L-methionine:gamma-tocopherol 5-O-methyltransferase
   S-adenosyl-L-methionine + γ-tocopherol → S-adenosyl-L-homocysteine + α-tocopherol + H+  (cytosol)
   Genes: Ecto_sp3_F_contig8327_16527_1

Genes: Ecto_sp3_F_contig5227_12832_1, Ecto_sp3_F_contig1717_4696_1, Ecto_sp3_F_contig9656_17742_1, Ecto_sp3_F_contig38008_10435_1, Ecto_sp3_F_contig907_17243_1, Ecto_sp3_F_contig21272_6388_1, Ecto_sp3_F_contig8327_16527_1

Subsystem: vitamin E biosynthesis (tocopherols)